iAB965_mfa_version (AJBones/PhD-Models): Carbon fixation in photosynthetic organisms
Organism: an organism or community that the file does not name
4 reactions and 11 genes.

1. D-Fructose-1,6-bisphosphate D-glyceraldehyde-3-phosphate-lyase (FBA), EC 4.1.2.13
   D-Fructose 1,6-bisphosphate <-> Dihydroxyacetone phosphate + Glyceraldehyde 3-phosphate  (cytoplasm)
   Genes: gp_Cbei___THREE____ZERO____THREE____NINE__ or gp_Cbei___FOUR____FIVE____FIVE____ONE__ or gp_Cbei___ONE____NINE____ZERO____THREE__

2. Sedoheptulose 1,7-bisphosphate D-glyceraldehyde-3-phosphate-lyase (FBA3), EC 4.1.2, 4.1.2.13
   Sedoheptulose 1,7-bisphosphate <-> Dihydroxyacetone phosphate + D-Erythrose 4-phosphate  (cytoplasm)
   Genes: gp_Cbei___THREE____ZERO____THREE____NINE__ or gp_Cbei___FOUR____FIVE____FIVE____ONE__

3. D-Fructose 6-phosphate:D-glyceraldehyde-3-phosphate glycolaldehyde (TKT2), EC 2.2.1.1
   D-Fructose 6-phosphate + Glyceraldehyde 3-phosphate -> D-Erythrose 4-phosphate + D-Xylulose 5-phosphate  (cytoplasm)
   Genes: gp_Cbei___FOUR____EIGHT____SEVEN____ZERO__ or gp_Cbei___FOUR____SIX____FOUR____FOUR__ or gp_Cbei___FOUR____EIGHT____SEVEN____ONE__ or gp_Cbei___ZERO____FIVE____THREE____TWO__ or gp_Cbei___TWO____THREE____EIGHT____SEVEN__ or gp_Cbei___FOUR____FOUR____FIVE____FOUR__

4. D-Fructose-1,6-bisphosphate 1-phosphohydrolase (FBP), EC 3.1.3.11
   D-Fructose 1,6-bisphosphate + H2O -> D-Fructose 6-phosphate + Phosphate  (cytoplasm)
   Genes: gp_Cbei___TWO____FOUR____SIX____SEVEN__ or gp_Cbei___FOUR____FIVE____FOUR____ONE__

Genes: gp_Cbei___THREE____ZERO____THREE____NINE__, gp_Cbei___FOUR____FIVE____FIVE____ONE__, gp_Cbei___ONE____NINE____ZERO____THREE__, gp_Cbei___TWO____FOUR____SIX____SEVEN__, gp_Cbei___FOUR____FIVE____FOUR____ONE__, gp_Cbei___FOUR____EIGHT____SEVEN____ZERO__, gp_Cbei___FOUR____SIX____FOUR____FOUR__, gp_Cbei___FOUR____EIGHT____SEVEN____ONE__, gp_Cbei___ZERO____FIVE____THREE____TWO__, gp_Cbei___TWO____THREE____EIGHT____SEVEN__, gp_Cbei___FOUR____FOUR____FIVE____FOUR__